One subsystem of Generated by homology with MetaCyc database (JunGeng/Microbiota-D3), a genome-scale metabolic model of Eshraghiella crossota DSM 2876: 6 reactions and 5 genes.

reaction | equation | compartment | EC | gene rule | PMID
cob(I)alamin-dependent methionine synthase | 5-METHYL-THF-GLU-N + L-homocysteine => L-methionine + H4PteGlun | system | 2.1.1.13 | NQ527_RS03535 [WP_005604105.1] | -
serine hydroxymethyltransferase;5,10-methylenetetrahydrofolate:glycine hydroxymethyltransferase | L-serine + H4PteGlun <=> glycine + (-)CH2H4folate + H2O | system | 2.1.2.1 | glyA [WP_005602199.1] | -
5,10-methylenetetrahydrofolate reductase;methylene tetrahydrofolate reductase | (-)CH2H4folate + NADH + H+ => 5-METHYL-THF-GLU-N + NAD+ | system | 1.5.1.20 | metF [WP_005604108.1] | -
dTMP synthase;thymidylate synthase;5,10-methylenetetrahydrofolate:dUMP C-methyltransferase | dUMP + (-)CH2H4folate => DIHYDROFOLATE-GLU-N + dTMP | system | 2.1.1.45 | thyA [WP_021960160.1] | -
NADP-dependent methylene tetrahydrofolate dehydrogenase;NADP+-dependent methylenetetrahydrofolate dehydrogenase;NADP-dependent methylenetetrahydrofolate dehydrogenase;5,10-methylenetetrahydrofolate:NADP+ oxidoreductase | (-)CH2H4folate + NADP+ <=> 5-10-METHENYL-THF-GLU-N + NADPH | system | 1.5.1.5 | folD [WP_005601101.1] | -
methenyl tetrahydrofolate cyclohydrolase;methenyltetrahydrofolate cyclohydrolase;5,10-methenyltetrahydrofolate 5-hydrolase (decyclizing);5,10-methenyl-tetrahydropteroyl-[gamma-Glu] 5-hydrolase (decyclizing) | 5-10-METHENYL-THF-GLU-N + H2O <=> FORMYL-THF-GLU-N + H+ | system | 3.5.4.9 | folD [WP_005601101.1] | -

Subsystem: N10-formyl-tetrahydrofolate biosynthesis